Lipids in an organism or community that the file does not name
Subsystem of SRR9205715.asm1 (Gibbons-Lab/2021_microbiome_course_data), a genome-scale metabolic model of an organism or community that the file does not name. It holds 6 reactions and 8 genes.
The model file names no subsystems; reactions are grouped by the subsystem or pathway that their identifiers have in BiGG, VMH, KEGG or MetaCyc, so a group may be only a fragment of its pathway.

1. Acyl CoA dehydrogenase  decanoyl CoA, EC 1.3.99.3
   Decanoyl CoA + Nicotinamide adenine dinucleotide ⇌ Trans-Dec-2-enoyl-CoA + H+ + Nicotinamide adenine dinucleotide - reduced  (cytosol)
   Genes: k141_149_50

2. Acyl CoA dehydrogenase  dodecanoyl CoA
   Dodecanoyl CoA n C120CoA + Nicotinamide adenine dinucleotide ⇌ H+ + Nicotinamide adenine dinucleotide - reduced + Trans Dodec 2 enoyl CoA  (cytosol)
   Genes: k141_149_50

3. 3 hydroxyacyl CoA dehydratase  3 hydroxydodecanoyl CoA, EC 4.2.1.17, 4.2.1.74
   (S)-3-Hydroxydodecanoyl-CoA ⇌ H2O + Trans Dodec 2 enoyl CoA  (cytosol)
   Genes: k141_23_39

4. Acyl-CoA dehydrogenase (hexadecanoyl-CoA)
   Nicotinamide adenine dinucleotide + Palmitoyl-CoA (n-C16:0CoA) ⇌ H+ + Trans-Hexadec-2-enoyl-CoA + Nicotinamide adenine dinucleotide - reduced  (cytosol)
   Genes: k141_149_50

5. 3 hydroxyacyl CoA dehydratase  3 hydroxybutanoyl CoA, EC 4.2.1.150, 4.2.1.17, 4.2.1.55
   S 3 Hydroxybutyryl CoA ⇌ Crotonoyl-CoA + H2O  (cytosol)
   Genes: k141_23_39

6. B-ketoacyl synthetase (n-C14:0), EC 2.3.1.41
   Acetyl-CoA + 17 H+ + 6 Malonyl CoA + 12 Nicotinamide adenine dinucleotide phosphate - reduced → 6 CO2 + 7 Coenzyme A + 5 H2O + 12 Nicotinamide adenine dinucleotide phosphate + Tetradecanoate (n-C14:0)  (cytosol)
   Genes: (k141_148_147 and k141_155_10 and k141_155_433 and k141_45_148) or (k141_102_308 and k141_155_10 and k141_155_433 and k141_45_148 and k141_90_68)

Genes: k141_149_50, k141_23_39, k141_148_147, k141_155_10, k141_155_433, k141_45_148, k141_102_308, k141_90_68